Butanoate metabolism in Aeromonas hydrophila subsp. hydrophila (strain ATCC 7966 / NCIB 9240)
Subsystem of Path2Models BMID000000141012, a genome-scale metabolic model of Aeromonas hydrophila subsp. hydrophila (strain ATCC 7966 / NCIB 9240). It holds 22 reactions and 36 genes.
The model assigns no subsystems; reactions are grouped by the KEGG pathway of their KEGG reaction, so a group may be only a fragment of its pathway. Arrows are two-way because the pipeline did not curate directions.

1. Butanoyl-CoA:oxygen 2-oxidoreductase (MNXR54960_i), EC 1.3.3.6, 1.3.8.1, 1.3.8.7, 1.3.99.-, 1.3.99.2, 1.3.99.3
   H(+) + crotonoyl-CoA(4-) + FADH2 <-> H(+) + butanoyl-CoA + FAD  (intracellular)
   Genes: fadE
   KEGG R01175

2. butanal:NAD+ oxidoreductase (CoA-acylating) (MNXR5687_i), EC 1.2.1.10, 1.2.1.57
   H(+) + NADH(2-) + butanoyl-CoA <-> butanal + CoA + NAD(+)  (intracellular)
   Genes: adhE
   KEGG R01172

3. (S)-3-Hydroxybutanoyl-CoA:NAD+ oxidoreductase (MNXR2899_i), EC 1.1.1.157, 1.1.1.211, 1.1.1.35
   H(+) + NADH(2-) + acetoacetyl-CoA(4-) <-> (S)-3-hydroxybutanoyl-CoA(4-) + NAD(+)  (intracellular)
   Genes: fadB or fadJ
   KEGG R01975

4. (S)-3-Hydroxybutanoyl-CoA hydro-lyase (MNXR1863_i), EC 4.2.1.-, 4.2.1.116, 4.2.1.17, 4.2.1.55
   H2O + crotonoyl-CoA(4-) <-> (S)-3-hydroxybutanoyl-CoA(4-)  (intracellular)
   Genes: fadB or fadJ
   KEGG R03026

5. (S)-3-Hydroxybutanoyl-CoA 3-epimerase (MNXR6494_i), EC 5.1.2.3
   (R)-3-hydroxybutanoyl-CoA(4-) <-> (S)-3-hydroxybutanoyl-CoA(4-)  (intracellular)
   Genes: fadB or fadJ
   KEGG R03276

6. (S)-3-Hydroxybutanoyl-CoA:NADP+ oxidoreductase (MNXR5688_i), EC 1.1.1.157, 1.1.1.35
   H(+) + acetoacetyl-CoA(4-) + NADPH <-> (S)-3-hydroxybutanoyl-CoA(4-) + NADP(+)  (intracellular)
   Genes: fadB or fadJ
   KEGG R01976

7. Succinate-semialdehyde:NADP+ oxidoreductase (MNXR4910_i), EC 1.2.1.16, 1.2.1.79
   2 H(+) + succinate(2-) + NADPH <-> 4-oxobutanoate + H2O + NADP(+)  (intracellular)
   Genes: AHA_RS15185
   KEGG R00714

8. (R)-3-Hydroxybutanoyl-CoA:NADP+ oxidoreductase (MNXR11014_i), EC 1.1.1.36
   H(+) + acetoacetyl-CoA(4-) + NADPH <-> (R)-3-hydroxybutanoyl-CoA(4-) + NADP(+)  (intracellular)
   Genes: AHA_RS09850
   KEGG R01977

9. R04254 (MNXR36007_i), EC 2.3.1.-
   CoA + poly(3-hydroxybutyrate) <-> (R)-3-hydroxybutanoyl-CoA(4-)  (intracellular)
   Genes: AHA_RS12230
   KEGG R04254

10. Succinate-semialdehyde:NAD+ oxidoreductase (MNXR4909_i), EC 1.2.1.16, 1.2.1.24
   2 H(+) + NADH(2-) + succinate(2-) <-> 4-oxobutanoate + H2O + NAD(+)  (intracellular)
   Genes: AHA_RS15185
   KEGG R00713

11. Butanoyl-CoA:(acceptor) 2,3-oxidoreductase (MNXR410_i), EC 1.3.1.44, 1.3.8.1, 1.3.99.2
   H(+) + NADH(2-) + crotonoyl-CoA(4-) <-> butanoyl-CoA + NAD(+)  (intracellular)
   Genes: fadE
   KEGG R01171

12. 4-aminobutanoate:2-oxoglutarate aminotransferase (MNXR30569_i), EC 2.6.1.19
   4-oxobutanoate + L-glutamate <-> 4-aminobutanoate + 2-oxoglutarate  (intracellular)
   Genes: AHA_RS09790 or gabT
   KEGG R01648

13. L-glutamate 1-carboxy-lyase (4-aminobutanoate-forming) (MNXR31600_i), EC 4.1.1.15, 4.1.1.19
   H(+) + L-glutamate <-> CO(2) + 4-aminobutanoate  (intracellular)
   Genes: AHA_RS17660
   KEGG R00261

14. 4-aminobutyrate transaminase (pyruvate dependent) (MNXR22781_i), EC 2.6.1.-, 2.6.1.96
   4-oxobutanoate + L-alanine zwitterion <-> 4-aminobutanoate + pyruvate  (intracellular)
   Genes: AHA_RS09790 or gabT
   KEGG R10178

15. pyruvate:pyruvate acetaldehydetransferase (decarboxylating) (MNXR392_i), EC 2.2.1.6, 4.1.3.18
   H(+) + 2 pyruvate <-> CO(2) + 2-acetyllactate  (intracellular)
   Genes: AHA_RS04470 or ilvN or alsS or ilvG
   KEGG R00006, R00226

16. 2-Acetolactate carboxy-lyase (MNXR391_i), EC 4.1.1.5
   H(+) + 2-acetyllactate <-> CO(2) + (R)-acetoin  (intracellular)
   Genes: budA
   KEGG R02947, R02948

17. pyruvate:ferredoxin 2-oxidoreductase (CoA-acetylating) (MNXR56605_i), EC 1.2.7.-, 1.2.7.1
   H(+) + CO(2) + reduced ferredoxin + acetyl-CoA(4-) <-> CoA + oxidized ferredoxin + pyruvate  (intracellular)
   Genes: cutC or pflB or AHA_RS14435 or AHA_RS14480 or AHA_RS14485 or pdhA or lpdA or aceF or aceE or nifJ or nifJ
   KEGG R01196

18. Acetyl-CoA:formate C-acetyltransferase (MNXR4175_i), EC 1.97.1.4, 2.3.1.54
   CoA + pyruvate <-> acetyl-CoA(4-) + formate  (intracellular)
   Genes: cutC or pflB or AHA_RS14435 or AHA_RS14480 or AHA_RS14485 or pdhA or lpdA or aceF or aceE
   KEGG R00212

19. Acetyl-CoA:acetyl-CoA C-acetyltransferase (MNXR341_i), EC 2.3.1.16, 2.3.1.9
   CoA + acetoacetyl-CoA(4-) <-> 2 acetyl-CoA(4-)  (intracellular)
   Genes: AHA_RS10845
   KEGG R00238

20. (S)-3-hydroxy-3-methylglutaryl-CoA acetoacetate-lyase (acetyl-CoA-forming) (MNXR2984_i), EC 4.1.3.4
   acetoacetate + acetyl-CoA(4-) <-> (3S)-3-hydroxy-3-methylglutaryl-CoA(5-)  (intracellular)
   Genes: AHA_RS10510
   KEGG R01360

21. Acetoacetate:CoA ligase (AMP-forming) (MNXR302_i), EC 6.2.1.16
   diphosphate(3-) + acetoacetyl-CoA(4-) + AMP <-> CoA + acetoacetate + ATP  (intracellular)
   Genes: AHA_RS00705
   KEGG R01357

22. Succinate:ubiquinone oxidoreductase (MNXR35686_i), EC 1.3.5.1
   succinate(2-) + Ubiquinone <-> Ubiquinol + fumarate(2-)  (intracellular)
   Genes: sdhC or sdhD or sdhA or AHA_RS09720 or frdA or AHA_RS16240 or AHA_RS16245 or frdD
   KEGG R02164

Genes: fadE, fadB, fadJ, AHA_RS10845, AHA_RS10510, AHA_RS15185, AHA_RS09790, gabT, AHA_RS17660, AHA_RS04470, ilvN, alsS, ilvG, cutC, pflB, AHA_RS14435, AHA_RS14480, AHA_RS14485, pdhA, lpdA, aceF, aceE, AHA_RS09850, AHA_RS00705, AHA_RS12230, adhE, budA, nifJ, sdhC, sdhD, sdhA, AHA_RS09720, frdA, AHA_RS16240, AHA_RS16245, frdD